One subsystem of EMBL GEMs Brachybacterium paraconglomeratum LC44, a genome-scale metabolic model of Brachybacterium paraconglomeratum LC44: 3 reactions and 2 genes.
The model file names no subsystems; reactions are grouped by the subsystem or pathway that their identifiers have in BiGG, VMH, KEGG or MetaCyc, so a group may be only a fragment of its pathway.

1. DCTP deaminase, EC 3.5.4.13
   CTP + H+ + H2O → Ammonium + UTP  (cytosol)
   Genes: WP_083840016.1

2. ITP:cytidine 5'-phosphotransferase, EC 2.7.1.48
   Cytidine + ITP → CMP + H+ + IDP  (cytosol)
   Genes: WP_010549938.1

3. Uridine kinase (ITP:Uridine), EC 2.7.1.48
   ITP + Uridine → H+ + IDP + UMP  (cytosol)
   Genes: WP_010549938.1

Genes: WP_083840016.1, WP_010549938.1

Subsystem: Pyrimidine metabolism